Metabolic pathways - Yersinia hibernica CFS1934 (part 7 of 9)
KEGG pathway yhi01100
Organism: Yersinia hibernica CFS1934 (Prokaryotes > Bacteria > Enterobacteria > Yersinia)
Genes are placed on KEGG's reference pathway by orthology. The organism may not use every step.

Further reactions
- L-Threonine O-3-phosphate <=> D-1-Aminopropan-2-ol O-phosphate. L-Threonine O-3-phosphate <=> D-1-Aminopropan-2-ol O-phosphate + CO2 (R06530, EC 4.1.1.81). Catalysed by threonine-phosphate decarboxylase: D5F51_11605.
- 2-Oxoglutarate <=> Succinyl-CoA. 2-Oxoglutarate + CoA + NAD+ <=> Succinyl-CoA + CO2 + NADH + H+ (R08549, EC 1.2.1.105). Catalysed by 2-oxoglutarate dehydrogenase E1 component: sucA; dihydrolipoyl dehydrogenase: D5F51_00665, lpdA; 2-oxoglutarate dehydrogenase E2 component (dihydrolipoamide succinyltransferase): odhB.
- D-Glutamate <=> D-Glutamine. D-Glutamine + H2O <=> D-Glutamate + Ammonia (R01579, EC 3.5.1.2). Catalysed by glutaminase: D5F51_10135, D5F51_17900, D5F51_19550.
- L-Glutamine <=> D-Glutamine (R00579, EC 5.1.1.10). Catalysed by amino-acid racemase: D5F51_04955.
- Long-chain acyl-[acyl-carrier protein] <=> 5'-Methylthioadenosine. Acyl-[acyl-carrier protein] + S-Adenosyl-L-methionine <=> Acyl-carrier protein + 5'-Methylthioadenosine + N-Acyl-L-homoserine lactone (R08940, EC 2.3.1.184). Catalysed by acyl homoserine lactone synthase: D5F51_06330.
- 2-Methylprop-2-enoyl-CoA <=> (S)-3-Hydroxyisobutyryl-CoA. 2-Methylprop-2-enoyl-CoA + H2O <=> (S)-3-Hydroxyisobutyryl-CoA (R04224, EC 4.2.1.17). Catalysed by 3-hydroxyacyl-CoA dehydrogenase / enoyl-CoA hydratase / 3-hydroxybutyryl-CoA epimerase: fadJ; 3-hydroxyacyl-CoA dehydrogenase / enoyl-CoA hydratase / 3-hydroxybutyryl-CoA epimerase / enoyl-CoA isomerase: fadB.
- (S)-Methylmalonate semialdehyde <=> Propanoyl-CoA. (S)-Methylmalonate semialdehyde + CoA + NAD+ <=> Propanoyl-CoA + CO2 + NADH + H+ (R00935, EC 1.2.1.27). Catalysed by malonate-semialdehyde dehydrogenase (acetylating) / methylmalonate-semialdehyde dehydrogenase: D5F51_21300.
- (9Z,12Z,15Z)-Octadecatrienoic acid <=> Phosphatidylcholine. Phosphatidylcholine + H2O <=> 1-Acyl-sn-glycero-3-phosphocholine + (9Z,12Z,15Z)-Octadecatrienoic acid (R07859, EC 3.1.1.4). Catalysed by phospholipase A1/A2: D5F51_01095.
- (9Z,12Z,15Z)-Octadecatrienoic acid <=> Phosphatidylcholine. Phosphatidylcholine + H2O <=> 2-Acyl-sn-glycero-3-phosphocholine + (9Z,12Z,15Z)-Octadecatrienoic acid (R07860, EC 3.1.1.32). Catalysed by phospholipase A1/A2: D5F51_01095.
- D-Phenylalanine <=> Phenylpyruvate. D-Phenylalanine + H2O + Quinone <=> Phenylpyruvate + Ammonia + Hydroquinone (R01374, EC 1.4.5.1). Catalysed by D-amino-acid dehydrogenase: D5F51_09515.
- 2-Phenylacetamide <=> Phenylacetic acid. 2-Phenylacetamide + H2O <=> Phenylacetic acid + Ammonia (R02540, EC 3.5.1.4). Catalysed by amidase: D5F51_14860.
- L-Phenylalanine <=> N-Acetyl-L-phenylalanine. Acetyl-CoA + L-Phenylalanine <=> CoA + N-Acetyl-L-phenylalanine (R00693, EC 2.3.1.53). Catalysed by L-phenylalanine/L-methionine N-acetyltransferase: D5F51_21265.
- Itaconate <=> Itaconyl-CoA. ATP + Itaconate + CoA <=> ADP + Orthophosphate + Itaconyl-CoA (R02404, EC 6.2.1.5). Catalysed by succinyl-CoA synthetase alpha subunit: sucD; succinyl-CoA synthetase beta subunit: D5F51_12685.
- Glycerone phosphate <=> Methylglyoxal. Glycerone phosphate <=> Methylglyoxal + Orthophosphate (R01016, EC 4.2.3.3). Catalysed by methylglyoxal synthase: D5F51_06275.
- 2-Deoxy-5-keto-D-gluconic acid 6-phosphate <=> 2-Deoxy-5-keto-D-gluconic acid. 2-Deoxy-5-keto-D-gluconic acid + ATP <=> 2-Deoxy-5-keto-D-gluconic acid 6-phosphate + ADP (R05661, EC 2.7.1.92). Catalysed by 5-dehydro-2-deoxygluconokinase: iolC (D5F51_21285).
- D-Ribulose 5-phosphate <=> D-Ribulose. ATP + D-Ribulose <=> ADP + D-Ribulose 5-phosphate (R01526, EC 2.7.1.16). Catalysed by L-ribulokinase: D5F51_08895.
- GTP <=> GMP. GTP + H2O <=> GMP + Diphosphate (R00426, EC 3.6.1.9). Catalysed by nucleoside triphosphate diphosphatase: D5F51_04585.
- GTP <=> Guanosine 3'-diphosphate 5'-triphosphate. ATP + GTP <=> AMP + Guanosine 3'-diphosphate 5'-triphosphate (R00429, EC 2.7.6.5). Catalysed by GTP pyrophosphokinase: D5F51_04580; GTP diphosphokinase / guanosine-3',5'-bis(diphosphate) 3'-diphosphatase: D5F51_00245; GTP pyrophosphokinase: D5F51_22355.
- Guanosine 3'-diphosphate 5'-triphosphate <=> Guanosine 3',5'-bis(diphosphate). Guanosine 3'-diphosphate 5'-triphosphate + H2O <=> Guanosine 3',5'-bis(diphosphate) + Orthophosphate (R03409, EC 3.6.1.11, 3.6.1.40). Catalysed by exopolyphosphatase / guanosine-5'-triphosphate,3'-diphosphate pyrophosphatase: ppx (D5F51_00880), ppx (D5F51_15935).
- Guanosine 3',5'-bis(diphosphate) <=> GDP. Guanosine 3',5'-bis(diphosphate) + H2O <=> GDP + Diphosphate (R00336, EC 3.1.7.2). Catalysed by GTP diphosphokinase / guanosine-3',5'-bis(diphosphate) 3'-diphosphatase: D5F51_00245.
- GDP <=> GTP. GTP + Pyruvate <=> GDP + Phosphoenolpyruvate (R00430, EC 2.7.1.40). Catalysed by pyruvate kinase: pykF, pyk.
- GTP <=> 3',5'-Cyclic GMP. GTP <=> 3',5'-Cyclic GMP + Diphosphate (R00434, EC 4.6.1.1). Catalysed by adenylate cyclase, class 1: D5F51_01015; adenylate cyclase, class 2: cyaB (D5F51_12345).
- 3',5'-Cyclic GMP <=> GMP. 3',5'-Cyclic GMP + H2O <=> GMP (R01234, EC 3.1.4.17). Catalysed by 3',5'-cyclic-nucleotide phosphodiesterase: D5F51_12760.
- GMP <=> Guanosine. ATP + Guanosine <=> ADP + GMP (R01228, EC 2.7.1.73). Catalysed by inosine kinase: D5F51_13520.
- Guanine <=> GMP. GMP + Diphosphate <=> Guanine + 5-Phospho-alpha-D-ribose 1-diphosphate (R01229, EC 2.4.2.22, 2.4.2.8). Catalysed by hypoxanthine phosphoribosyltransferase: D5F51_04425; xanthine phosphoribosyltransferase: D5F51_14165.
- Xanthine <=> Xanthosine 5'-phosphate. Xanthosine 5'-phosphate + Diphosphate <=> Xanthine + 5-Phospho-alpha-D-ribose 1-diphosphate (R02142, EC 2.4.2.22, 2.4.2.8). Catalysed by hypoxanthine phosphoribosyltransferase: D5F51_04425; xanthine phosphoribosyltransferase: D5F51_14165.
- Xanthosine 5'-phosphate <=> Xanthosine. Xanthosine 5'-phosphate + H2O <=> Xanthosine + Orthophosphate (R02719, EC 3.1.3.5). Catalysed by 5'-nucleotidase: D5F51_12895; 5'/3'-nucleotidase: surE; 5'-nucleotidase / UDP-sugar diphosphatase: D5F51_13505.
- Xanthosine <=> Xanthine. Xanthosine + Orthophosphate <=> Xanthine + alpha-D-Ribose 1-phosphate (R02297, EC 2.4.2.1). Catalysed by purine-nucleoside phosphorylase: deoD; purine/pyrimidine-nucleoside phosphorylase: D5F51_14060.
- dGTP <=> dGMP. dGTP + H2O <=> dGMP + Diphosphate (R01855, EC 3.6.1.-). Catalysed by XTP/dITP diphosphohydrolase: D5F51_17885.
- dGTP <=> Deoxyguanosine. dGTP + H2O <=> Deoxyguanosine + Triphosphate (R01856, EC 3.1.5.1). Catalysed by dGTPase: D5F51_04560.
- Deoxyguanosine <=> dGMP. dGMP + H2O <=> Deoxyguanosine + Orthophosphate (R01968, EC 3.1.3.5, 3.1.3.89). Catalysed by 5'-nucleotidase: D5F51_12895; 5'/3'-nucleotidase: surE; 5'-nucleotidase: D5F51_03300; 5'-deoxynucleotidase: D5F51_05200; 5'-nucleotidase / UDP-sugar diphosphatase: D5F51_13505.
- Deoxyguanosine <=> Guanine. Deoxyguanosine + Orthophosphate <=> Guanine + 2-Deoxy-D-ribose 1-phosphate (R01969, EC 2.4.2.1). Catalysed by purine-nucleoside phosphorylase: deoD.
- GTP <=> dGTP. GTP + Formate <=> dGTP + CO2 + H2O (R11633, EC 1.1.98.6). Catalysed by ribonucleoside-triphosphate reductase (formate): D5F51_02670.
- Dihydrofolate <=> Folate. Dihydrofolate + NAD+ <=> Folate + NADH + H+ (R02235, EC 1.5.1.3). Catalysed by dihydrofolate reductase: D5F51_03730.
- Folate <=> Tetrahydrofolate. Tetrahydrofolate + 2 NAD+ <=> Folate + 2 NADH + 2 H+ (R00937, EC 1.5.1.3). Catalysed by dihydrofolate reductase: D5F51_03730.
- Tetrahydrofolate <=> 10-Formyltetrahydrofolate. 10-Formyltetrahydrofolate + H2O <=> Formate + Tetrahydrofolate (R00944, EC 3.5.1.10). Catalysed by formyltetrahydrofolate deformylase: purU (D5F51_09365).
- Folinic acid <=> 5,10-Methenyltetrahydrofolate. ATP + Folinic acid + H+ <=> ADP + Orthophosphate + 5,10-Methenyltetrahydrofolate (R02301, EC 6.3.3.2). Catalysed by 5-formyltetrahydrofolate cyclo-ligase: D5F51_17720.
- Tetrahydrofolate <=> 10-Formyltetrahydrofolate. L-Methionyl-tRNA + 10-Formyltetrahydrofolate <=> Tetrahydrofolate + N-Formylmethionyl-tRNA (R03940, EC 2.1.2.9). Catalysed by methionyl-tRNA formyltransferase: D5F51_20600.
- Tetrahydrofolate <=> 5,10-Methenyltetrahydrofolate. 5'-Phosphoribosylglycinamide + 5,10-Methenyltetrahydrofolate + H2O <=> 5'-Phosphoribosyl-N-formylglycinamide + Tetrahydrofolate (R04326, EC 2.1.2.2). Catalysed by phosphoribosylglycinamide formyltransferase 1: D5F51_15905.
- Folate <=> Tetrahydrofolate. Tetrahydrofolate + 2 NADP+ <=> Folate + 2 NADPH + 2 H+ (R00940, EC 1.5.1.3). Catalysed by dihydrofolate reductase: D5F51_03730.
- Dihydrofolate <=> Folate. Dihydrofolate + NADP+ <=> Folate + NADPH + H+ (R02236, EC 1.5.1.3). Catalysed by dihydrofolate reductase: D5F51_03730.
- L-Methionine <=> Methanethiol. O-Acetyl-L-homoserine + Methanethiol <=> L-Methionine + Acetate (R00651, EC 2.5.1.49). Catalysed by O-acetylhomoserine (thiol)-lyase: D5F51_06730.
- Thiosulfate <=> Sulfite. Thiosulfate + Cyanide ion <=> Sulfite + Thiocyanate (R01931, EC 2.8.1.1). Catalysed by thiosulfate/3-mercaptopyruvate sulfurtransferase: D5F51_12275, D5F51_15700; thiosulfate sulfurtransferase: glpE (D5F51_21180).
- P1,P4-Bis(5'-adenosyl)tetraphosphate <=> ADP. P1,P4-Bis(5'-adenosyl)tetraphosphate + H2O <=> 2 ADP (R00125, EC 3.6.1.41). Catalysed by bis(5'-nucleosyl)-tetraphosphatase (symmetrical): apaH (D5F51_03735).
- AMP <=> Adenine. AMP + H2O <=> Adenine + D-Ribose 5-phosphate (R00182, EC 3.2.2.4). Catalysed by AMP nucleosidase: D5F51_08675; pyrimidine/purine-5'-nucleotide nucleosidase: D5F51_17260.
- Adenosine <=> Adenine. Adenosine + Orthophosphate <=> Adenine + alpha-D-Ribose 1-phosphate (R01561, EC 2.4.2.1). Catalysed by purine-nucleoside phosphorylase: deoD; purine-nucleoside/S-methyl-5'-thioadenosine phosphorylase / adenosine deaminase: pgeF; purine/pyrimidine-nucleoside phosphorylase: D5F51_14060.
- AMP <=> Adenine. AMP + Diphosphate <=> Adenine + 5-Phospho-alpha-D-ribose 1-diphosphate (R00190, EC 2.4.2.7). Catalysed by adenine phosphoribosyltransferase: D5F51_13600.
- ATP <=> AMP. ATP + H2O <=> AMP + Diphosphate (R00087, EC 3.6.1.9). Catalysed by nucleoside triphosphate diphosphatase: D5F51_04585.
- ATP <=> 3',5'-Cyclic AMP. ATP <=> 3',5'-Cyclic AMP + Diphosphate (R00089, EC 4.6.1.1). Catalysed by adenylate cyclase, class 1: D5F51_01015; adenylate cyclase, class 2: cyaB.
- 3',5'-Cyclic AMP <=> AMP. 3',5'-Cyclic AMP + H2O <=> AMP (R00191, EC 3.1.4.17, 3.1.4.53). Catalysed by 3',5'-cyclic-nucleotide phosphodiesterase: D5F51_12760; 3',5'-cyclic-AMP phosphodiesterase: D5F51_19405.
- dATP <=> dADP. dATP + Pyruvate <=> dADP + Phosphoenolpyruvate (R01138, EC 2.7.1.40). Catalysed by pyruvate kinase: pykF, pyk.
- dADP <=> dAMP. ATP + dAMP <=> ADP + dADP (R01547, EC 2.7.4.3). Catalysed by adenylate kinase: D5F51_13575.
- dAMP <=> Deoxyadenosine. dAMP + H2O <=> Deoxyadenosine + Orthophosphate (R02088, EC 3.1.3.5, 3.1.3.89). Catalysed by 5'-nucleotidase: D5F51_12895; 5'/3'-nucleotidase: surE; 5'-nucleotidase: D5F51_03300; 5'-deoxynucleotidase: D5F51_05200; 5'-nucleotidase / UDP-sugar diphosphatase: D5F51_13505.
- Deoxyadenosine <=> Deoxyinosine. Deoxyadenosine + H2O <=> Deoxyinosine + Ammonia (R02556, EC 3.5.4.4). Catalysed by adenosine deaminase: D5F51_08860.
- Deoxyadenosine <=> Adenine. Deoxyadenosine + Orthophosphate <=> Adenine + 2-Deoxy-D-ribose 1-phosphate (R02557, EC 2.4.2.1). Catalysed by purine-nucleoside phosphorylase: deoD.
- ATP <=> dATP. ATP + Formate <=> dATP + CO2 + H2O (R11634, EC 1.1.98.6). Catalysed by ribonucleoside-triphosphate reductase (formate): D5F51_02670.
- Dimethyl sulfide <=> Dimethyl sulfoxide. Dimethyl sulfide + Menaquinone + H2O <=> Dimethyl sulfoxide + Menaquinol (R09501, EC 1.8.5.3). Catalysed by anaerobic dimethyl sulfoxide reductase subunit A: D5F51_14785, D5F51_15400; anaerobic dimethyl sulfoxide reductase subunit B: dmsB (D5F51_14780), dmsB (D5F51_15405); anaerobic dimethyl sulfoxide reductase subunit C: D5F51_14775, D5F51_15410.
- Methanethiol <=> Dimethyl sulfide. S-Adenosyl-L-methionine + Methanethiol <=> S-Adenosyl-L-homocysteine + Dimethyl sulfide (R11546, EC 2.1.1.334). Catalysed by methanethiol S-methyltransferase: D5F51_08825.
- L-Methionine <=> L-Methionine S-oxide. L-Methionine + Thioredoxin disulfide + H2O <=> L-Methionine S-oxide + Thioredoxin (R02025, EC 1.8.4.14). Catalysed by L-methionine (R)-S-oxide reductase: D5F51_07600.
- Cob(I)yrinate a,c diamide <=> Adenosyl cobyrinate a,c diamide. Cob(I)yrinate a,c diamide + ATP <=> Adenosyl cobyrinate a,c diamide + Triphosphate (R05220, EC 2.5.1.17). Catalysed by cob(I)alamin adenosyltransferase: cobO.
- 1-(5'-Phosphoribosyl)-5-amino-4-imidazolecarboxamide <=> 5-Amino-4-imidazolecarboxyamide. 1-(5'-Phosphoribosyl)-5-amino-4-imidazolecarboxamide + Diphosphate <=> 5-Amino-4-imidazolecarboxyamide + 5-Phospho-alpha-D-ribose 1-diphosphate (R04378, EC 2.4.2.7). Catalysed by adenine phosphoribosyltransferase: D5F51_13600.
- IMP <=> Inosine. ATP + Inosine <=> ADP + IMP (R01131, EC 2.7.1.73). Catalysed by inosine kinase: D5F51_13520.
- Hypoxanthine <=> Deoxyinosine. Deoxyinosine + Orthophosphate <=> Hypoxanthine + 2-Deoxy-D-ribose 1-phosphate (R02748, EC 2.4.2.1). Catalysed by purine-nucleoside phosphorylase: deoD.
- IMP <=> Hypoxanthine. IMP + Diphosphate <=> Hypoxanthine + 5-Phospho-alpha-D-ribose 1-diphosphate (R01132, EC 2.4.2.8). Catalysed by hypoxanthine phosphoribosyltransferase: D5F51_04425.
- IMP <=> GMP. IMP + Ammonia + NADP+ <=> GMP + NADPH + H+ (R01134, EC 1.7.1.7). Catalysed by GMP reductase: D5F51_04025.
- Dimethylallyl diphosphate <=> tRNA containing 6-isopentenyladenosine. Dimethylallyl diphosphate + tRNA adenine <=> Diphosphate + tRNA containing 6-isopentenyladenosine (R01122, EC 2.5.1.75). Catalysed by tRNA dimethylallyltransferase: miaA (D5F51_02150).
- 3-Methyl-2-oxobutanoic acid <=> L-Valine. L-Valine + Pyruvate <=> 3-Methyl-2-oxobutanoic acid + L-Alanine (R01215, EC 2.6.1.66). Catalysed by valine--pyruvate aminotransferase: D5F51_21990; alanine-synthesizing transaminase: D5F51_05205.
- 2-Oxobutanoate <=> Propanoyl-CoA. 2-Oxobutanoate + CoA <=> Propanoyl-CoA + Formate (R06987, EC 2.3.1.54). Catalysed by formate C-acetyltransferase: pflB.
- alpha-D-Glucose <=> D-Fructose (R00878, EC 5.3.1.5). Catalysed by xylose isomerase: xylA (D5F51_21825).
- D-Fructose <=> D-Fructose 6-phosphate. ATP + D-Fructose <=> ADP + D-Fructose 6-phosphate (R00760, EC 2.7.1.4). Catalysed by fructokinase: D5F51_14050, D5F51_21720.
- D-Fructose 1-phosphate <=> Glycerone phosphate. D-Fructose 1-phosphate <=> Glycerone phosphate + D-Glyceraldehyde (R02568, EC 4.1.2.13). Catalysed by fructose-bisphosphate aldolase, class II: D5F51_17760.
- D-Fructose 1-phosphate <=> D-Fructose 1,6-bisphosphate. ATP + D-Fructose 1-phosphate <=> ADP + D-Fructose 1,6-bisphosphate (R13203, EC 2.7.1.56). Catalysed by 1-phosphofructokinase: D5F51_05650.
- D-Mannose <=> D-Mannose 6-phosphate. Protein N(pi)-phospho-L-histidine + D-Mannose <=> Protein histidine + D-Mannose 6-phosphate (R02630, EC 2.7.1.191). Catalysed by mannose PTS system EIIAB component: D5F51_06945; mannose PTS system EIIC component: D5F51_06940; mannose PTS system EIID component: D5F51_06935.
- D-Fructose <=> D-Fructose 1-phosphate. Protein N(pi)-phospho-L-histidine + D-Fructose <=> Protein histidine + D-Fructose 1-phosphate (R03232, EC 2.7.1.202). Catalysed by fructose PTS system EIIBC or EIIC component: D5F51_05655.
- alpha-D-Glucose <=> beta-D-Glucose (R01602, EC 5.1.3.3). Catalysed by aldose 1-epimerase: galM.
- beta-D-Glucose <=> beta-D-Glucose 6-phosphate. ATP + beta-D-Glucose <=> ADP + beta-D-Glucose 6-phosphate (R01600, EC 2.7.1.2). Catalysed by glucokinase: D5F51_15470.
- alpha-D-Glucose 6-phosphate <=> alpha-D-Glucose. Protein N(pi)-phospho-L-histidine + D-Glucose <=> Protein histidine + alpha-D-Glucose 6-phosphate (R02738, EC 2.7.1.199). Catalysed by sugar PTS system EIIA component: D5F51_15595; glucose PTS system EIICB or EIICBA component: D5F51_06540; maltose/glucose PTS system EIICB component: D5F51_08850.
- CTP <=> CMP. CTP + H2O <=> CMP + Diphosphate (R00515, EC 3.6.1.65, 3.6.1.9, 3.6.1.-). Catalysed by nucleoside triphosphate diphosphatase: D5F51_04585; nucleoside triphosphate pyrophosphatase: D5F51_20165; (d)CTP diphosphatase: D5F51_09400.
- CMP <=> Cytosine. CMP + H2O <=> Cytosine + D-Ribose 5-phosphate (R00510, EC 3.2.2.10). Catalysed by pyrimidine/purine-5'-nucleotide nucleosidase: D5F51_17260.
- CMP <=> Cytidine. CMP + H2O <=> Cytidine + Orthophosphate (R00511, EC 3.1.3.5, 3.1.3.-). Catalysed by 5'-nucleotidase: D5F51_12895; 5'/3'-nucleotidase: surE; pyrimidine 5'-nucleotidase: D5F51_08580; 5'-nucleotidase / UDP-sugar diphosphatase: D5F51_13505.
- Cytidine <=> Uridine. Cytidine + H2O <=> Uridine + Ammonia (R01878, EC 3.5.4.5). Catalysed by cytidine deaminase: D5F51_11890.
- Uridine <=> Uracil. Uridine + H2O <=> Uracil + D-Ribose (R01080, EC 3.2.2.3, 3.2.2.8). Catalysed by pyrimidine-specific ribonucleoside hydrolase: rihA (D5F51_12990).
- Uracil <=> Cytosine. Cytosine + H2O <=> Uracil + Ammonia (R00974, EC 3.5.4.1). Catalysed by cytosine/creatinine deaminase: D5F51_20975.
- Uracil <=> Pseudouridine 5'-phosphate. Uracil + D-Ribose 5-phosphate <=> Pseudouridine 5'-phosphate + H2O (R01055, EC 4.2.1.70). Catalysed by pseudouridylate synthase: D5F51_14135.
- Cytidine <=> Cytosine. Cytidine + H2O <=> Cytosine + D-Ribose (R02137, EC 3.2.2.8). Catalysed by pyrimidine-specific ribonucleoside hydrolase: rihA.
- Cytidine <=> Cytosine. Cytidine + Orthophosphate <=> Cytosine + alpha-D-Ribose 1-phosphate (R02296, EC 2.4.2.2). Catalysed by purine/pyrimidine-nucleoside phosphorylase: D5F51_14060.
- CMP <=> Cytidine. ATP + Cytidine <=> ADP + CMP (R00513, EC 2.7.1.48). Catalysed by uridine kinase: D5F51_11845.
- CMP <=> Cytidine. UTP + Cytidine <=> UDP + CMP (R00516). Catalysed by uridine kinase: D5F51_11845.
- CMP <=> Cytidine. GTP + Cytidine <=> GDP + CMP (R00517, EC 2.7.1.48). Catalysed by uridine kinase: D5F51_11845.
- CMP <=> Cytidine. dATP + Cytidine <=> dADP + CMP (R01548). Catalysed by uridine kinase: D5F51_11845.
- CMP <=> Cytidine. dGTP + Cytidine <=> dGDP + CMP (R02091). Catalysed by uridine kinase: D5F51_11845.
- CMP <=> Cytidine. dCTP + Cytidine <=> dCDP + CMP (R02371). Catalysed by uridine kinase: D5F51_11845.
- CMP <=> Cytidine. dUTP + Cytidine <=> dUDP + CMP (R02372). Catalysed by uridine kinase: D5F51_11845.
- CDP <=> CMP. ATP + CMP <=> ADP + CDP (R00512, EC 2.7.4.25). Catalysed by CMP/dCMP kinase: D5F51_06040.
- dCTP <=> dCMP. dCTP + H2O <=> dCMP + Diphosphate (R01668, EC 3.6.1.65). Catalysed by (d)CTP diphosphatase: D5F51_09400.
- dCTP <=> dUTP. dCTP + H2O <=> dUTP + Ammonia (R02325, EC 3.5.4.13). Catalysed by dCTP deaminase: D5F51_11840.
- dUDP <=> dUMP. ATP + dUMP <=> ADP + dUDP (R02098, EC 2.7.4.9). Catalysed by dTMP kinase: D5F51_06525.
- dUTP <=> UTP. UTP + Formate <=> dUTP + CO2 + H2O (R11635, EC 1.1.98.6). Catalysed by ribonucleoside-triphosphate reductase (formate): D5F51_02670.
- CTP <=> dCTP. CTP + Formate <=> dCTP + CO2 + H2O (R11636, EC 1.1.98.6). Catalysed by ribonucleoside-triphosphate reductase (formate): D5F51_02670.
- L-Serine <=> D-Serine (R00589, EC 5.1.1.10). Catalysed by amino-acid racemase: D5F51_04955.
- D-Serine <=> Pyruvate. D-Serine <=> Pyruvate + Ammonia (R00221, EC 4.3.1.18). Catalysed by D-serine dehydratase: D5F51_14985.
- L-Serine <=> Dehydroalanine. L-Serine <=> Dehydroalanine + H2O (R00590, EC 4.3.1.17). Catalysed by L-serine dehydratase: D5F51_05750, D5F51_06960.
- L-Serine <=> L-Cysteine. L-Serine + Hydrogen sulfide <=> L-Cysteine + H2O (R00891, EC 4.2.1.22). Catalysed by cystathionine beta-synthase: D5F51_05740.
- L-Serine <=> 5,10-Methylenetetrahydromethanopterin. L-Serine + 5,6,7,8-Tetrahydromethanopterin <=> 5,10-Methylenetetrahydromethanopterin + Glycine + H2O (R09099, EC 2.1.2.1). Catalysed by glycine hydroxymethyltransferase: D5F51_16270.
- D-Glycerate <=> 2-Hydroxy-3-oxopropanoate. D-Glycerate + NAD+ <=> 2-Hydroxy-3-oxopropanoate + NADH + H+ (R01745, EC 1.1.1.60). Catalysed by 2-hydroxy-3-oxopropionate reductase: D5F51_01965.
- D-Glycerate <=> 2-Hydroxy-3-oxopropanoate. D-Glycerate + NADP+ <=> 2-Hydroxy-3-oxopropanoate + NADPH + H+ (R01747, EC 1.1.1.60). Catalysed by 2-hydroxy-3-oxopropionate reductase: D5F51_01965.
- Chitin <=> N-Acetyl-D-glucosamine. Chitin + H2O <=> N-Acetyl-D-glucosamine + Chitin (R01206, EC 3.2.1.14). Catalysed by chitinase: D5F51_19760.
- Chitin <=> Chitobiose. Chitin + H2O <=> Chitobiose + Chitin (R02334, EC 3.2.1.14). Catalysed by chitinase: D5F51_19760.
- Chitobiose <=> N-Acetyl-D-glucosamine. Chitobiose + H2O <=> 2 N-Acetyl-D-glucosamine (R00022, EC 3.2.1.52). Catalysed by beta-N-acetylhexosaminidase: D5F51_06575, D5F51_19530; hexosaminidase: D5F51_12855.
- Uroporphyrinogen I <=> Coproporphyrinogen I. Uroporphyrinogen I <=> Coproporphyrinogen I + 4 CO2 (R04972, EC 4.1.1.37). Catalysed by uroporphyrinogen decarboxylase: D5F51_01600.
- Heme <=> Heme O. Heme + H2O + trans,trans-Farnesyl diphosphate <=> Heme O + Diphosphate (R07411, EC 2.5.1.141). Catalysed by heme o synthase: D5F51_13860.
- Hydroxyproline <=> L-1-Pyrroline-3-hydroxy-5-carboxylate. Hydroxyproline + NAD+ <=> L-1-Pyrroline-3-hydroxy-5-carboxylate + NADH + H+ (R03291, EC 1.5.1.2). Catalysed by pyrroline-5-carboxylate reductase: D5F51_17870.
- Hydroxyproline <=> L-1-Pyrroline-3-hydroxy-5-carboxylate. Hydroxyproline + NADP+ <=> L-1-Pyrroline-3-hydroxy-5-carboxylate + NADPH + H+ (R03293, EC 1.5.1.2). Catalysed by pyrroline-5-carboxylate reductase: D5F51_17870.
- alpha-D-Ribose 1-phosphate <=> D-Ribose 5-phosphate (R01057, EC 5.4.2.2, 5.4.2.7). Catalysed by phosphoglucomutase: D5F51_12820; phosphopentomutase: deoB (D5F51_03210), D5F51_13655.
- UMP <=> UTP. UTP + H2O <=> UMP + Diphosphate (R00662, EC 3.6.1.9, 3.6.1.-). Catalysed by nucleoside triphosphate diphosphatase: D5F51_04585; nucleoside triphosphate pyrophosphatase: D5F51_20165; UTP pyrophosphatase: D5F51_19600.
- UMP <=> Uridine. UMP + H2O <=> Uridine + Orthophosphate (R00963, EC 3.1.3.5, 3.1.3.-). Catalysed by 5'-nucleotidase: D5F51_12895; 5'/3'-nucleotidase: surE; pyrimidine 5'-nucleotidase: D5F51_08580; 5'-nucleotidase / UDP-sugar diphosphatase: D5F51_13505.
- UMP <=> Uracil. UMP + Diphosphate <=> Uracil + 5-Phospho-alpha-D-ribose 1-diphosphate (R00966, EC 2.4.2.9). Catalysed by uracil phosphoribosyltransferase: D5F51_15895.
- UMP <=> Uridine. UTP + Uridine <=> UDP + UMP (R00967). Catalysed by uridine kinase: D5F51_11845.
- UMP <=> Uridine. GTP + Uridine <=> GDP + UMP (R00968, EC 2.7.1.48). Catalysed by uridine kinase: D5F51_11845.
- UMP <=> Uridine. ITP + Uridine <=> IDP + UMP (R00970). Catalysed by uridine kinase: D5F51_11845.
- UMP <=> Uridine. dGTP + Uridine <=> dGDP + UMP (R01880). Catalysed by uridine kinase: D5F51_11845.
- UMP <=> Uridine. dTTP + Uridine <=> dTDP + UMP (R02097). Catalysed by uridine kinase: D5F51_11845.
- UMP <=> Uridine. dCTP + Uridine <=> dCDP + UMP (R02327). Catalysed by uridine kinase: D5F51_11845.
- UMP <=> Uridine. dUTP + Uridine <=> dUDP + UMP (R02332). Catalysed by uridine kinase: D5F51_11845.
- UMP <=> Uracil. UMP + H2O <=> Uracil + D-Ribose 5-phosphate (R12955, EC 3.2.2.10). Catalysed by pyrimidine/purine-5'-nucleotide nucleosidase: D5F51_17260.
- Riboflavin <=> FMN. FMN + H2O <=> Riboflavin + Orthophosphate (R00548, EC 3.1.3.102, 3.1.3.2). Catalysed by 4-phytase / acid phosphatase: D5F51_10995; FMN hydrolase / 5-amino-6-(5-phospho-D-ribitylamino)uracil phosphatase: D5F51_10200; FMN hydrolase / 5-amino-6-(5-phospho-D-ribitylamino)uracil phosphatase: yigB.
- Thiamin diphosphate <=> Thiamin monophosphate. Thiamin diphosphate + H2O <=> Thiamin monophosphate + Orthophosphate (R00615, EC 3.6.1.-). Catalysed by ribosome biogenesis GTPase / thiamine phosphate phosphatase: rsgA.
- Thiamin diphosphate <=> Thiamin triphosphate. Thiamin diphosphate + ADP <=> Thiamin triphosphate + AMP (R11319, EC 2.7.4.3). Catalysed by adenylate kinase: D5F51_13575.
- 1-Phosphatidyl-D-myo-inositol <=> Inositol 1-phosphate. 1-Phosphatidyl-D-myo-inositol + H2O <=> Inositol 1-phosphate + 1,2-Diacyl-sn-glycerol (R03332, EC 4.6.1.13). Catalysed by 1-phosphatidylinositol phosphodiesterase: D5F51_08360.
- Inositol 1-phosphate <=> myo-Inositol. Inositol 1-phosphate + H2O <=> myo-Inositol + Orthophosphate (R01185, EC 3.1.3.25). Catalysed by myo-inositol-1(or 4)-monophosphatase: D5F51_16245.
- myo-Inositol <=> 2,4,6/3,5-Pentahydroxycyclohexanone. myo-Inositol + NAD+ <=> 2,4,6/3,5-Pentahydroxycyclohexanone + NADH + H+ (R01183, EC 1.1.1.18). Catalysed by myo-inositol 2-dehydrogenase / D-chiro-inositol 1-dehydrogenase: D5F51_21275.
- 2,4,6/3,5-Pentahydroxycyclohexanone <=> 3D-3,5/4-Trihydroxycyclohexane-1,2-dione. 2,4,6/3,5-Pentahydroxycyclohexanone <=> 3D-3,5/4-Trihydroxycyclohexane-1,2-dione + H2O (R02782, EC 4.2.1.44). Catalysed by inosose dehydratase: iolE (D5F51_21270).
- 3D-3,5/4-Trihydroxycyclohexane-1,2-dione <=> 5-Deoxy-D-glucuronate. 3D-3,5/4-Trihydroxycyclohexane-1,2-dione + H2O <=> 5-Deoxy-D-glucuronate (R08603, EC 3.7.1.22). Catalysed by 3D-(3,5/4)-trihydroxycyclohexane-1,2-dione acylhydrolase (decyclizing): iolD (D5F51_21280).
- 5-Deoxy-D-glucuronate <=> 2-Deoxy-5-keto-D-gluconic acid (R08503, EC 5.3.1.30). Catalysed by 5-deoxy-glucuronate isomerase: iolB (D5F51_21295).
- Menaquinone <=> Menaquinol. Menaquinone + H+ + NADH <=> Menaquinol + NAD+ (R02964, EC 1.6.5.2). Catalysed by NAD(P)H dehydrogenase (quinone): D5F51_10600; NAD(P)H dehydrogenase (quinone): D5F51_06735.
- 2-Polyprenyl-6-methoxyphenol <=> 2-Polyprenyl-6-methoxy-1,4-benzoquinone. 2-Polyprenyl-6-methoxyphenol + Oxygen <=> 2-Polyprenyl-6-methoxy-1,4-benzoquinone + H2O (R08773, EC 1.14.13.-). Catalysed by 2-octaprenyl-6-methoxyphenol hydroxylase: D5F51_17695.
- 2-Polyprenyl-6-methoxy-1,4-benzoquinone <=> 2-Polyprenyl-3-methyl-6-methoxy-1,4-benzoquinone. 2-Polyprenyl-6-methoxy-1,4-benzoquinone + S-Adenosyl-L-methionine <=> 2-Polyprenyl-3-methyl-6-methoxy-1,4-benzoquinone + S-Adenosyl-L-homocysteine (R08774). Catalysed by demethylmenaquinone methyltransferase / 2-methoxy-6-polyprenyl-1,4-benzoquinol methylase: ubiE.
- 2-Polyprenyl-3-methyl-6-methoxy-1,4-benzoquinone <=> 2-Polyprenyl-3-methyl-5-hydroxy-6-methoxy-1,4-benzoquinone. 2-Polyprenyl-3-methyl-6-methoxy-1,4-benzoquinone + Reduced acceptor + Oxygen <=> 2-Polyprenyl-3-methyl-5-hydroxy-6-methoxy-1,4-benzoquinone + Acceptor + H2O (R08775, EC 1.14.13.-). Catalysed by 3-demethoxyubiquinol 3-hydroxylase: D5F51_12935.
- Links Ubiquinol and Ubiquinone. 2 Ubiquinol + Oxygen + 4 H+ <=> 2 Ubiquinone + 2 H2O + 4 H+ (R11325, EC 7.1.1.7). Catalysed by cytochrome bd ubiquinol oxidase subunit I: D5F51_09995, cydA (D5F51_12670); cytochrome bd ubiquinol oxidase subunit II: cydB (D5F51_10000), D5F51_12665.
- Links Ubiquinol and Ubiquinone. 2 Ubiquinol + Oxygen + 8 H+ <=> 2 Ubiquinone + 2 H2O + 8 H+ (R11335, EC 7.1.1.3). Catalysed by cytochrome o ubiquinol oxidase subunit II: D5F51_13840; cytochrome o ubiquinol oxidase subunit I: D5F51_13845.
- meso-2,6-Diaminoheptanedioate <=> UDP-N-acetylmuramoyl-L-alanyl-gamma-D-glutamyl-meso-2,6-diaminopimelate. ATP + UDP-N-acetylmuramoyl-L-alanyl-D-glutamate + meso-2,6-Diaminoheptanedioate <=> ADP + Orthophosphate + UDP-N-acetylmuramoyl-L-alanyl-gamma-D-glutamyl-meso-2,6-diaminopimelate (R02788, EC 6.3.2.13). Catalysed by UDP-N-acetylmuramoyl-L-alanyl-D-glutamate--2,6-diaminopimelate ligase: D5F51_03925.
- UDP-N-acetylmuramoyl-L-alanyl-gamma-D-glutamyl-meso-2,6-diaminopimelate <=> UDP-N-acetylmuramoyl-L-alanyl-D-glutamyl-6-carboxy-L-lysyl-D-alanyl-D-alanine. ATP + UDP-N-acetylmuramoyl-L-alanyl-gamma-D-glutamyl-meso-2,6-diaminopimelate + D-Alanyl-D-alanine <=> ADP + Orthophosphate + UDP-N-acetylmuramoyl-L-alanyl-D-glutamyl-6-carboxy-L-lysyl-D-alanyl-D-alanine (R04617, EC 6.3.2.10). Catalysed by UDP-N-acetylmuramoyl-tripeptide--D-alanyl-D-alanine ligase: D5F51_03930.
- UDP-N-acetylmuramoyl-L-alanyl-D-glutamyl-6-carboxy-L-lysyl-D-alanyl-D-alanine <=> Undecaprenyl-diphospho-N-acetylmuramoyl-L-alanyl-D-glutamyl-meso-2,6-diaminopimeloyl-D-alanyl-D-alanine. UDP-N-acetylmuramoyl-L-alanyl-D-glutamyl-6-carboxy-L-lysyl-D-alanyl-D-alanine + di-trans,poly-cis-Undecaprenyl phosphate <=> UMP + Undecaprenyl-diphospho-N-acetylmuramoyl-L-alanyl-D-glutamyl-meso-2,6-diaminopimeloyl-D-alanyl-D-alanine (R05630, EC 2.7.8.13). Catalysed by phospho-N-acetylmuramoyl-pentapeptide-transferase: D5F51_03935.
- Undecaprenyl-diphospho-N-acetylmuramoyl-L-alanyl-D-glutamyl-meso-2,6-diaminopimeloyl-D-alanyl-D-alanine <=> Undecaprenyl-diphospho-N-acetylmuramoyl-(N-acetylglucosamine)-L-alanyl-D-glutamyl-meso-2,6-diaminopimeloyl-D-alanyl-D-alanine. Undecaprenyl-diphospho-N-acetylmuramoyl-L-alanyl-D-glutamyl-meso-2,6-diaminopimeloyl-D-alanyl-D-alanine + UDP-N-acetyl-alpha-D-glucosamine <=> Undecaprenyl-diphospho-N-acetylmuramoyl-(N-acetylglucosamine)-L-alanyl-D-glutamyl-meso-2,6-diaminopimeloyl-D-alanyl-D-alanine + UDP (R05032, EC 2.4.1.227). Catalysed by UDP-N-acetylglucosamine--N-acetylmuramyl-(pentapeptide) pyrophosphoryl-undecaprenol N-acetylglucosamine transferase: murG (D5F51_03950).
